Amino sugar and nucleotide sugar metabolism in Saccharomyces cerevisiae S288C
Subsystem of Model Exported from COBRA Toolbox (hongzhonglu/yeast_GEM_multi_omics_analysis), a genome-scale metabolic model of Saccharomyces cerevisiae S288C. It holds 4 reactions and 4 genes.

1. glucosamine-6-phosphate deaminase (r_0465)
   alpha-D-glucosamine 6-phosphate + H2O => ammonium + D-fructose 6-phosphate  (cytoplasm)

2. N-acetylglucosamine-6-phosphate synthase (r_0760)
   acetyl-CoA + alpha-D-glucosamine 6-phosphate => CoA + H+ + N-acetyl-D-glucosamine 6-phosphate  (cytoplasm)
   Genes: GNA1 [YFL017C]
   Note: alternative MetaNetX ID MNXR124394 (PR #220) | rxnDirection curated (PR #227)

3. NADH:ferricytochrome-b5 oxidoreductase (r_4196)
   NADH + 2 Ferricytochrome b5 <=> H+ + NAD + 2 Ferrocytochrome b5  (cytoplasm)
   Genes: CBR1 [YIL043C] or PGA3 [YML125C]
   Note: added after new annotation (PR #142)

4. NADH-cytochrome b5 reductase 1 (EC 1.6.2.2) (Microsomal cytochrome b reductase) (P35) (r_4197)
   NADH + 2 Ferricytochrome b5 <=> H+ + NAD + 2 Ferrocytochrome b5  (cytoplasm)
   Genes: CBR1 [YIL043C] or MCR1 [YKL150W] or PGA3 [YML125C]
   Note: added after new annotation (PR #142)